Organism: Homo sapiens
Category: Metabolic

Summary:
A triglyceride (TG, triacylglycerol, TAG, or triacylglyceride) is an ester derived from glycerol and three fatty acids. Triglycerides are the main constituents of body fat in humans and other animals, as well as vegetable fat. They are also present in the blood to enable the bidirectional transference of adipose fat and blood glucose from the liver, and are a major component of human skin oils. (Wikipedia) De novo biosynthesis of triglycerides is also known as the phosphatidic acid pathway, and it is mainly associated with the liver and adipose tissue. All membrane-localized enzymes are coloured dark green in the image. First, dihydroxyacetone phosphate (or glycerone phosphate) from glycolysis is used by the cytosolic enzyme glycerol-3-phosphate dehydrogenase [NAD(+)] to synthesize sn-glycerol 3-phosphate. Second, the mitochondrial outer membrane enzyme glycerol-3-phosphate acyltransferase esterifies an acyl-group to the sn-1 position of sn-glycerol 3-phosphate to form 1-acyl-sn-glycerol 3-phosphate (lysophosphatidic acid or LPA). The next three steps are localized to the endoplasmic reticulum membrane. The enzyme 1-acyl-sn-glycerol-3-phosphate acyltransferase converts LPA into phosphatidic acid (1,2-diacyl-sn-glycerol 3-phosphate) by esterifying an acyl-group to the sn-2 position of the glycerol backbone. Next, magnesium-dependent phosphatidate phosphatase catalyzes the conversion of phosphatidic acid into diacylglycerol. Last, the enzyme diacylglycerol O-acyltransferase synthesizes triacylglycerol from diacylglycerol and a fatty acyl-CoA.

Proteins:
1-acyl-sn-glycerol-3-phosphate acyltransferase alpha (AGPAT1, Q99943); Diacylglycerol O-acyltransferase 1 (DGAT1, O75907); Glycerol-3-phosphate acyltransferase 1, mitochondrial (GPAM, Q9HCL2); Glycerol-3-phosphate dehydrogenase [NAD(+)], cytoplasmic (GPD1, P21695); Phosphatidate phosphatase LPIN1 (LPIN1, Q14693)

Metabolites:
Coenzyme A; DG(18:0/20:1(11Z)/0:0); Dihydroxyacetone phosphate; Glycerol 3-phosphate; Gondoyl-CoA; Hydrogen Ion; LPA(18:0/0:0); Linoleoyl-CoA; NAD; NADH; PA(18:0/20:1(11Z)); Phosphate; Stearoyl-CoA; TG(18:0/20:1(11Z)/18:2(9Z,12Z)); Water

Reactions:
1. NADH + Dihydroxyacetone phosphate + Hydrogen Ion => NAD + Glycerol 3-phosphate; enzyme: Glycerol-3-phosphate dehydrogenase [NAD(+)], cytoplasmic (GPD1)
2. Stearoyl-CoA + Glycerol 3-phosphate => Coenzyme A + LPA(18:0/0:0); enzyme: Glycerol-3-phosphate acyltransferase 1, mitochondrial (GPAM)
3. LPA(18:0/0:0) + Gondoyl-CoA => Coenzyme A + PA(18:0/20:1(11Z)); enzyme: 1-acyl-sn-glycerol-3-phosphate acyltransferase alpha (AGPAT1)
4. Water + PA(18:0/20:1(11Z)) => Phosphate + DG(18:0/20:1(11Z)/0:0); enzyme: Phosphatidate phosphatase LPIN1 (LPIN1)
5. Linoleoyl-CoA + DG(18:0/20:1(11Z)/0:0) => Coenzyme A + TG(18:0/20:1(11Z)/18:2(9Z,12Z)); enzyme: Diacylglycerol O-acyltransferase 1 (DGAT1)

Linked pathways:
Glycolysis via Dihydroxyacetone phosphate

References:
PMID 18238778, PMID 21873652, PMID 16214399, PMID 8944226, PMID 24549054, PMID 7772607, PMID 14702039, PMID 17974005

Pathway: De Novo Triacylglycerol Biosynthesis TG(18:0/20:1(11Z)/18:2(9Z,12Z)) (SMP0018497, PW019372)